One subsystem of . (ModelSEED/MicrobiomeNotebooks), a genome-scale metabolic model of Holdemanella biformis DSM 3989: 5 reactions and 9 genes.
The model file names no subsystems; reactions are grouped by the subsystem or pathway that their identifiers have in BiGG, VMH, KEGG or MetaCyc, so a group may be only a fragment of its pathway.

- L-Sorbose + Protein N-pros-phosphohistidine <=> L-Sorbose 1P + Protein histidine in the cytosol. Protein-N(pai)-phosphohistidine:sugar N(pai)-phosphotransferase (EC 2.7.1.69), encoded by KJCAKO_01930 or KJCAKO_01965 or KJCAKO_02160 or KJCAKO_09230 or KJCAKO_10280.
- NADPH + H+ + L-Sorbose 1P <=> NADP + Sorbitol 6-phosphate in the cytosol. rxn02313 (EC 1.1.1.-), encoded by KJCAKO_11240.
- ATP + D-fructose-1-phosphate => ADP + H+ + D-fructose-1,6-bisphosphate in the cytosol. ATP:D-fructose-1-phosphate 6-phosphotransferase (EC 2.7.1.56), encoded by KJCAKO_11235.
- D-fructose-1-phosphate <=> Glycerone-phosphate + D-Glyceraldehyde in the cytosol. D-Fructose 1-phosphate D-glyceraldehyde-3-phosphate-lyase (EC 4.1.2.13), encoded by KJCAKO_11840.
- D-mannose-6-phosphate <=> D-Mannose1-phosphate in the cytosol. D-Mannose 6-phosphate 1,6-phosphomutase (EC 5.4.2.8), encoded by KJCAKO_05625.

Subsystem: Fructose and mannose metabolism